# Phenylalanine, tyrosine and tryptophan biosynthesis - Vibrio coralliilyticus OCN014
KEGG pathway vct00400
Organism: Vibrio coralliilyticus OCN014 (Prokaryotes > Bacteria > other Gammaproteobacteria > Vibrio)
Derived from the reference map by orthology, which does not show that the pathway is active here.
Only part of this genome's gene assignments is listed here.
Class: Metabolism > Amino acid metabolism

Phenylalanine biosynthesis, chorismate => phenylpyruvate => phenylalanine (module M00024, complete in this genome):
Step 1: Chorismate <=> Prephenate (R01715, EC 5.4.99.5). Catalysed by chorismate mutase / prephenate dehydratase: pheA (JV59_36535); chorismate mutase / prephenate dehydrogenase: tyrA (JV59_36580).
Step 2: Prephenate => Phenylpyruvate. Prephenate <=> Phenylpyruvate + H2O + CO2 (R01373, EC 4.2.1.51). Catalysed by chorismate mutase / prephenate dehydratase: pheA.
Step 3: Phenylpyruvate <=> L-Phenylalanine. L-Phenylalanine + 2-Oxoglutarate <=> Phenylpyruvate + L-Glutamate (R00694, EC 2.6.1.1, 2.6.1.57, 2.6.1.9). Catalysed by aspartate aminotransferase: JV59_19520; histidinol-phosphate aminotransferase: JV59_28930; aromatic-amino-acid transaminase: JV59_33105.

Tyrosine biosynthesis, chorismate => HPP => tyrosine (module M00025, complete in this genome):
Step 1: Chorismate <=> Prephenate. Reaction R01715 (pheA, tyrA), as in step 1 of module M00024.
Step 2: Prephenate <=> 3-(4-Hydroxyphenyl)pyruvate. Prephenate + NAD+ <=> 3-(4-Hydroxyphenyl)pyruvate + CO2 + NADH + H+ (R01728, EC 1.3.1.12). Catalysed by chorismate mutase / prephenate dehydrogenase: tyrA.
Step 3: 3-(4-Hydroxyphenyl)pyruvate <=> L-Tyrosine. L-Tyrosine + 2-Oxoglutarate <=> 3-(4-Hydroxyphenyl)pyruvate + L-Glutamate (R00734, EC 2.6.1.1, 2.6.1.57, 2.6.1.9). Catalysed by aspartate aminotransferase: JV59_19520; histidinol-phosphate aminotransferase: JV59_28930; aromatic-amino-acid transaminase: JV59_33105.

Further reactions:
* Phosphoenolpyruvate + D-Erythrose 4-phosphate => 2-Dehydro-3-deoxy-D-arabino-heptonate 7-phosphate. Phosphoenolpyruvate + D-Erythrose 4-phosphate + H2O <=> 2-Dehydro-3-deoxy-D-arabino-heptonate 7-phosphate + Orthophosphate (R01826, EC 2.5.1.54). Catalysed by 3-deoxy-7-phosphoheptulonate synthase: JV59_16415, JV59_31745.
* Shikimate => Shikimate 3-phosphate. ATP + Shikimate <=> ADP + Shikimate 3-phosphate (R02412, EC 2.7.1.71). Catalysed by shikimate kinase: aroK (JV59_00085).
* Prephenate => L-Arogenate. Oxaloacetate + L-Arogenate <=> L-Aspartate + Prephenate (R01731, EC 2.6.1.57). Catalysed by aromatic-amino-acid transaminase: JV59_33105.
* L-Arogenate => L-Phenylalanine. L-Arogenate <=> L-Phenylalanine + H2O + CO2 (R00691, EC 4.2.1.51). Catalysed by chorismate mutase / prephenate dehydratase: pheA.
* L-Phenylalanine => L-Tyrosine. Tetrahydrobiopterin + L-Phenylalanine + Oxygen <=> Dihydrobiopterin + L-Tyrosine + H2O (R01795, EC 1.14.16.1). Catalysed by phenylalanine-4-hydroxylase: phhA (JV59_17840).

Modules complete in this genome:
* Shikimate pathway, phosphoenolpyruvate + erythrose-4P => chorismate (M00022)
* Phenylalanine biosynthesis, chorismate => phenylpyruvate => phenylalanine (M00024)
* Tyrosine biosynthesis, chorismate => HPP => tyrosine (M00025)
